Histidine metabolism in Saccharomyces cerevisiae S288C
Subsystem of The Consensus Genome-Scale Metabolic Model of Yeast (hongzhonglu/digital_cell_course), a genome-scale metabolic model of Saccharomyces cerevisiae S288C. It holds 11 reactions and 8 genes.

1. ATP phosphoribosyltransferase, EC 2.4.2.17
   ATP + PRPP → 5-phosphoribosyl-ATP + diphosphate  (cytoplasm)
   Genes: HIS1

2. phosphoribosyl-ATP pyrophosphatase, EC 1.1.1.23, 3.5.4.19, 3.6.1.31
   5-phosphoribosyl-ATP + H2O → 1-(5-phosphoribosyl)-5'-AMP + diphosphate + H+  (cytoplasm)
   Genes: HIS4

3. phosphoribosyl-AMP cyclohydrolase, EC 1.1.1.23, 3.5.4.19, 3.6.1.31
   1-(5-phosphoribosyl)-5'-AMP + H2O → 1-(5-phospho-D-ribosyl)-5-[(5-phospho-D-ribosylamino)methylideneamino]imidazole-4-carboxamide  (cytoplasm)
   Genes: HIS4
   Evidence: PMID 7049842

4. 1-(5-phosphoribosyl)-5-[(5-phosphoribosylamino)methylideneamino)imidazole-4-carboxamide isomerase, EC 5.3.1.16
   1-(5-phospho-D-ribosyl)-5-[(5-phospho-D-ribosylamino)methylideneamino]imidazole-4-carboxamide → 5-[(5-phospho-1-deoxy-D-ribulos-1-ylamino)methylideneamino]-1-(5-phospho-D-ribosyl)imidazole-4-carboxamide  (cytoplasm)
   Genes: HIS6

5. Imidazole-glycerol-3-phosphate synthase, EC 2.4.2.-, 4.1.3.-
   5-[(5-phospho-1-deoxy-D-ribulos-1-ylamino)methylideneamino]-1-(5-phospho-D-ribosyl)imidazole-4-carboxamide + L-glutamine → AICAR + D-erythro-1-(imidazol-4-yl)glycerol 3-phosphate + H+ + L-glutamate  (cytoplasm)
   Genes: HIS7

6. imidazoleglycerol-phosphate dehydratase, EC 4.2.1.19
   D-erythro-1-(imidazol-4-yl)glycerol 3-phosphate → 3-(imidazol-4-yl)-2-oxopropyl dihydrogen phosphate + H2O  (cytoplasm)
   Genes: HIS3

7. histidinol-phosphate transaminase, EC 2.6.1.9
   3-(imidazol-4-yl)-2-oxopropyl dihydrogen phosphate + L-glutamate → 2-oxoglutarate + L-histidinol phosphate  (cytoplasm)
   Genes: HIS5

8. histidinol-phosphatase, EC 3.1.3.15
   H2O + L-histidinol phosphate → L-histidinol + phosphate  (cytoplasm)
   Genes: HIS2

9. histidinol dehydrogenase, EC 1.1.1.23, 3.5.4.19, 3.6.1.31
   H2O + L-histidinol + 2 NAD → 3 H+ + L-histidine + 2 NADH  (cytoplasm)
   Genes: HIS4

10. raffinose invertase
   H2O + raffinose → D-fructose + melibiose  (extracellular)
   Evidence: PMID 4967422
   Note: model.S(612,2007) curated (PR #222)

11. S-adenosyl-L-methionine:carnosine N-methyltransferase, EC 2.1.1.22
   S-adenosyl-L-methionine + carnosine ⇌ H+ + S-adenosyl-L-homocysteine + anserine  (cytoplasm)
   Genes: YNL092W
   Note: added after new annotation (PR #142)